S. aureus iSB619 (desmondlun/MOST), a genome-scale metabolic model of Staphylococcus aureus subsp. aureus N315: subsystems with one or two reactions

- H2O + Salicin 6-phosphate → 2-(Hydroxymethyl)phenol + D-Glucose 6-phosphate in the model. _6-phospho-beta-glucosidase (EC 3.2.1.86), encoded by SA0256.
- H+ + Indolepyruvate ⇌ CO2 + Indole-3-acetaldehyde in the model. Indole-3-pyruvate decarboxylase (EC 4.1.1.74), encoded by SA0182.
Subsystem: Glycolysis/Gluconeogenesis

- N-Acetyl-L-glutamate 5-semialdehyde + Nicotinamide adenine dinucleotide phosphate + Phosphate ⇌ N-Acetyl-L-glutamyl 5-phosphate + H+ + Nicotinamide adenine dinucleotide phosphate - reduced in the model. N-acetyl-g-glutamyl-phosphate reductase (EC 1.2.1.38), encoded by SA0178.
Subsystem: Urea Cycle

- 2 D-Alanine + ATP ⇌ ADP + D-Alanyl-D-alanine + H+ + Phosphate in the model. D-alanine-D-alanine ligase (reversible) (EC 6.3.2.4), encoded by SA1887.
- D-Alanyl-D-alanine + ATP + UDP-N-acetylmuramoyl-L-alanyl-D-gamma-glutamyl-meso-2,6-diaminopimelate → ADP + H+ + Phosphate + UDP-N-acetylmuramoyl-L-alanyl-D-glutamyl-meso-2,6-diaminopimeloyl-D-alanyl-D-alanine in the model. UDP-N-acetylmuramoyl-L-alanyl-D-glutamyl-meso-2,6-diaminopimeloyl-D-alanyl-D-alanine synthetase (EC 6.3.2.15), encoded by SA1886.
Subsystem: Alanine and Aspartate Metabolism

- L-Alanine + H2O + Nicotinamide adenine dinucleotide → H+ + Nicotinamide adenine dinucleotide - reduced + Ammonium + Pyruvate in the model. L-alanine dehydrogenase (EC 1.4.1.1), encoded by SA1272 or SA1531.
Subsystem: Energy Metabolism

- Methanol + Nicotinamide adenine dinucleotide ⇌ Formaldehyde + H+ + Nicotinamide adenine dinucleotide - reduced in the model. alcohol dehydrogenase (methanol) (EC 1.1.1.244), encoded by SA1170.
Subsystem: Methane Metabolism

- L-Arginine + H+ → Agmatine + CO2 in the model. arginine decarboxylase (EC 4.1.1.19), encoded by SA0439.
Subsystem: Arginine and Proline Metabolism

- ADP + 4 H+ + Phosphate ⇌ ATP + 3 H+ + H2O in the model. ATP synthase (four protons for one ATP) (EC 3.6.3.14), encoded by (SA1909) and (SA1904) and (SA1908) and (SA1905) and (SA1906) and (SA1912) and (SA1910) and (SA1911) and (SA1907).
- H2O + Nicotinamide adenine dinucleotide phosphate + Succinic semialdehyde → 2 H+ + Nicotinamide adenine dinucleotide phosphate - reduced + Succinate in the model. succinate-semialdehyde dehydrogenase (NADP) (EC 1.2.1.16), encoded by SA1924.
Subsystem: Central Metabolism

- H2O + Sucrose 6-phosphate → D-Fructose + D-Glucose 6-phosphate in the model. beta-fructofuranosidase (EC 3.2.1.26), encoded by SA1846.
- H2O + Sucrose → D-Fructose + D-Glucose in the model. sucrose hydrolyzing enzyme (EC 3.2.1.26), encoded by SA1846.
Subsystem: Starch and Sucrose Metabolism

- chorismate ⇌ Isochorismate in the model. isochorismate synthase (EC 5.4.99.6), encoded by SA0895.
- 2-Succinyl-6-hydroxy-2,4-cyclohexadiene-1-carboxylate → H2O + o-Succinylbenzoate in the model. O-succinylbenzoate-CoA synthase (EC 4.2.1.113), encoded by SA1614.
Subsystem: Quinone Biosynthesis

- H+ + L-Lysine → 1,5-Diaminopentane + CO2 in the model. lysine decarboxylase (EC 4.1.1.18), encoded by SA0439.
Subsystem: Threonine and Lysine Metabolism

- D-Mannitol 1-phosphate + Nicotinamide adenine dinucleotide ⇌ D-Fructose 6-phosphate + H+ + Nicotinamide adenine dinucleotide - reduced in the model. mannitol-1-phosphate 5-dehydrogenase (EC 1.1.1.17), encoded by SA1963.
- 3-Phospho-D-glycerate + Nicotinamide adenine dinucleotide → 3-Phosphohydroxypyruvate + H+ + Nicotinamide adenine dinucleotide - reduced in the model. phosphoglycerate dehydrogenase (EC 1.1.1.95), encoded by SA1545.
Subsystem: Alternate Carbon Metabolism

- acyl carrier protein + Malonyl-CoA ⇌ Coenzyme A + Malonyl-[acyl-carrier protein] in the model. Malonyl-CoA-ACP transacylase (EC 2.3.1.39), encoded by SA1073.
Subsystem: Fatty Acid Biosynthesis

- H+ + Nicotinate + 5-Phospho-alpha-D-ribose 1-diphosphate ⇌ Nicotinate D-ribonucleotide + Diphosphate in the model. NAPRTase (rev) (EC 2.4.2.11), encoded by SA1729.
Subsystem: NAD Biosynthesis

- beta-Alanine + ATP + (R)-Pantoate → AMP + H+ + (R)-Pantothenate + Diphosphate in the model. pantothenate synthase (EC 6.3.2.1), encoded by SA2391.
Subsystem: Pantothenate and CoA Biosynthesis

- Undecaprenyl phosphate + UDP-N-acetylmuramoyl-L-alanyl-D-glutamyl-meso-2,6-diaminopimeloyl-D-alanyl-D-alanine → Undecaprenyl-diphospho-N-acetylmuramoyl-L-alanyl-D-glutamyl-meso-2,6-diaminopimeloyl-D-alanyl-D-alanine + UMP in the model. phospho-N-acetylmuramoyl-pentapeptide-transferase (meso-2,6-diaminopimelate) (EC 2.7.8.13), encoded by SA1025.
- ATP + D-Glutamate + UDP-N-acetylmuramoyl-L-alanine → ADP + H+ + Phosphate + UDP-N-acetylmuramoyl-L-alanyl-D-glutamate in the model. UDP-N-acetylmuramoyl-L-alanyl-D-glutamate synthetase (EC 6.3.2.9), encoded by SA1026.
Subsystem: Peptidoglycan Metabolism

- 2-Amino-4-hydroxy-6-(erythro-1,2,3-trihydroxypropyl)dihydropteridine triphosphate → 6-Pyruvoyl-5,6,7,8-tetrahydropterin + Inorganic triphosphate in the model. _6-pyruvoyltetrahydropterin synthase (EC 4.2.3.12), encoded by SA0666.
Subsystem: Folate Metabolism